Glutamate metabolism in Escherichia coli DEC6E
Subsystem of AGORA2 Escherichia coli DEC6E, a genome-scale metabolic model of Escherichia coli DEC6E, version 2.01. It holds 12 reactions and 22 genes.

reaction | equation | compartment | EC | gene rule | PMID
D-Glutamate hydro-lyase (cyclizing) | D-Glutamate ⇌ 5-Oxo-D-proline + H2O | cytosol | - | BB92_RS03655 | -
glutamate racemase | D-Glutamate ⇌ L-glutamate | cytosol | 5.1.1.3 | 868164.3.4536.peg | -
L-Alanine Transaminase | 2-Oxoglutarate + L-alanine ⇌ L-glutamate + Pyruvate | cytosol | 2.6.1.2 | 868164.3.2727.peg | -
ATP:L-glutamate 1-phosphotransferase | ATP + L-glutamate + H+ ⇌ ADP + L-Glutamyl 1-phosphate | cytosol | - | BB92_RS08055 or WP_000111269.1 | -
Glutamine Synthetase | ATP + L-glutamate + Ammonium → ADP + L-glutamine + H+ + phosphate | cytosol | 6.3.1.2 | 868164.3.4431_18.peg | -
glutaminase | L-glutamine + H2O → L-glutamate + Ammonium | cytosol | 1.4.1.13, 1.4.7.1, 3.5.1.2, 3.5.1.38, 4.3.3.6, 6.3.4.2, 6.3.5.2, 6.3.5.4, 6.3.5.5 | 868164.3.1652.peg or 868164.3.451.peg | -
Glutamate Decarboxylase | L-glutamate + H+ → 4-Aminobutanoate + CO2 | cytosol | 4.1.1.15 | WP_001300904.1 or WP_000978651.1 | -
4-aminobutyrate transaminase | 4-Aminobutanoate + 2-Oxoglutarate → L-glutamate + Succinic semialdehyde | cytosol | 2.6.1.19 | BB92_RS09370 or BB92_RS16145 | -
L-Glutamate:NADP+ oxidoreductase (transaminating) | 2 L-glutamate + NADP+ ⇌ 2-Oxoglutarate + L-glutamine + H+ + NADPH | cytosol | 1.4.1.13 | (BB92_RS06520 or BB92_RS07725) and (BB92_RS06515 or BB92_RS03710) | -
glutamate synthase (NADH2) | 2-Oxoglutarate + L-glutamine + H+ + NADH → 2 L-glutamate + NAD+ | cytosol | 1.4.1.13 | 868164.3.2891_2.peg or 868164.3.3298_2.peg or 868164.3.3299_2.peg or 868164.3.3699_1.peg or 868164.3.3700_2.peg | -
1-pyrroline-5-carboxylate dehydrogenase | 1-Pyrroline-5-carboxylate + 2 H2O + NAD+ → L-glutamate + H+ + NADH | cytosol | 1.5.1.12 | BB92_RS18100 | -
1-pyrroline-5-carboxylate dehydrogenase | L-Glutamate 5-semialdehyde + H2O + NAD+ → L-glutamate + 2 H+ + NADH | cytosol | 1.5.1.12 | BB92_RS18100 | -